Starch and sucrose metabolism in an organism or community that the file does not name
Subsystem of P2_A5 (Mvgnu/glyclact), a genome-scale metabolic model of an organism or community that the file does not name. It holds 11 reactions and 14 genes.
The model file names no subsystems; reactions are grouped by the subsystem or pathway that their identifiers have in BiGG, VMH, KEGG or MetaCyc, so a group may be only a fragment of its pathway.

1. 6PHBG_2
   Cellobiose 6 phosphate C12H21O14P + H2O => D-Glucose 6-phosphate + D-Glucose + 2 H+  (cytosol)
   Genes: AIJAFFKC_00940 or AIJAFFKC_00941 or AIJAFFKC_01531

2. Maltose 6  phosphate glucosidase, EC 3.2.1.122
   H2O + Maltose 6'-phosphate <=> D-Glucose 6-phosphate + D-Glucose  (cytosol)

3. Beta-glucoside kinase
   ATP + Cellobiose + H2O => ADP + D-Glucose 6-phosphate + D-Glucose + H+  (cytosol)
   Genes: AIJAFFKC_02053

4. RXN-12960
   ATP + Maltose <=> ADP + H+ + Alpha-maltose 1-phosphate  (cytosol)

5. Maltosyltransferase  4 units specific
   2 Alpha-maltose 1-phosphate => Glycogen 4 units linear glucan + 2 Phosphate  (cytosol)
   Genes: AIJAFFKC_00625

6. 1 4 alpha glucan branching enzyme  glyg4n   bglyg4n
   Glycogen 4 units linear glucan => Branching glycogen 4 units  (cytosol)
   Genes: AIJAFFKC_00783

7. Isoamylase
   Branching glycogen 4 units + H2O => Maltotetraose  (cytosol)

8. Alpha glucosidase, EC 3.2.1.20
   H2O + Maltose => 2 D-Glucose  (cytosol)
   Genes: AIJAFFKC_00616 or AIJAFFKC_00857 or AIJAFFKC_00934

9. Maltose phosphorylase, EC 2.4.1.8
   Maltose + Phosphate => Beta D Glucose 1 phosphate + D-Glucose  (cytosol)
   Genes: AIJAFFKC_00623 or AIJAFFKC_00774

10. PGMT_2
   Beta D Glucose 1 phosphate => D-Glucose 6-phosphate  (cytosol)
   Genes: AIJAFFKC_00720 or AIJAFFKC_00775

11. MNXR86162
   Maltose + Phosphate => H2O + Maltose 6'-phosphate  (cytosol)
   Genes: AIJAFFKC_00741